beta-Alanine metabolism in Escherichia coli O83:H1 (strain NRG 857C / AIEC)
Subsystem of Path2Models BMID000000142659, a genome-scale metabolic model of Escherichia coli O83:H1 (strain NRG 857C / AIEC). It holds 9 reactions and 15 genes.
The model assigns no subsystems; reactions are grouped by the KEGG pathway of their KEGG reaction, so a group may be only a fragment of its pathway. Arrows are two-way because the pipeline did not curate directions.

1. S-adenosylmethioninamine:spermidine 3-aminopropyltransferase, EC 2.5.1.16, 2.5.1.22
   H(+) + 5'-S-methyl-5'-thioadenosine + spermine(4+) ⇌ spermidine(3+) + S-adenosylmethioninaminium  (intracellular)
   Genes: NRG857_00630

2. 3-Hydroxypropionyl-CoA hydro-lyase, EC 4.2.1.116, 4.2.1.17
   H2O + acryloyl-CoA(4-) ⇌ 3-hydroxypropanoyl-CoA(4-)  (intracellular)
   Genes: NRG857_11850 or NRG857_19200

3. beta-alanine:2-oxoglutarate aminotransferase, EC 2.6.1.19, 2.6.1.55
   3-oxopropanoate + L-glutamate ⇌ beta-alanine zwitterion + 2-oxoglutarate  (intracellular)
   Genes: NRG857_13030 or MetaCyc_GI9V_2641_MONOMER

4. (R)-Pantoate:beta-alanine ligase (AMP-forming), EC 6.3.2.1
   H(+) + diphosphate(3-) + AMP + (R)-pantothenate ⇌ beta-alanine zwitterion + ATP + (R)-pantoate  (intracellular)
   Genes: NRG857_00690 or MetaCyc_GI9V_138_MONOMER

5. L-aspartate 1-carboxy-lyase (beta-alanine-forming), EC 4.1.1.11, 4.1.1.15
   H(+) + L-aspartate(1-) ⇌ CO(2) + beta-alanine zwitterion  (intracellular)
   Genes: NRG857_07375 or NRG857_17475 or NRG857_00680 or MetaCyc_GI9V_136_MONOMER

6. L-Alanine:3-oxopropanoate aminotransferase, EC 2.6.1.18
   3-oxopropanoate + L-alanine zwitterion ⇌ beta-alanine zwitterion + pyruvate  (intracellular)
   Genes: NRG857_13030

7. 5,6-Dihydrouracil amidohydrolase, EC 3.5.2.2
   H2O + 5,6-dihydrouracil ⇌ H(+) + N-carbamoyl-beta-alaninate  (intracellular)
   Genes: NRG857_14100

8. 4-aminobutanal:NAD+ 1-oxidoreductase, EC 1.2.1.-, 1.2.1.19, 1.2.1.3
   H2O + 4-ammoniobutanal + NAD(+) ⇌ 2 H(+) + NADH(2-) + 4-aminobutanoate  (intracellular)
   Genes: NRG857_07130 or MetaCyc_GI9V_1449_MONOMER

9. 5,6-Dihydrouracil:NAD+ oxidoreductase, EC 1.3.1.1
   H(+) + NADH(2-) + uracil ⇌ 5,6-dihydrouracil + NAD(+)  (intracellular)
   Genes: MetaCyc_GI9V_2202_MONOMER